ModelinRefCondition_glx_c (bgoli/cbmpy-dev): Lipopolysaccharide Biosynthesis / Recycling
Organism: an organism or community that the file does not name
5 reactions.
The model file names no subsystems; reactions are grouped by the subsystem or pathway that their identifiers have in BiGG, VMH, KEGG or MetaCyc, so a group may be only a fragment of its pathway.

- (R)-3-Hydroxytetradecanoyl-[acyl-carrier protein] + UDP-N-acetyl-D-glucosamine <-> acyl carrier protein + UDP-3-O-(3-hydroxytetradecanoyl)-N-acetylglucosamine in the cytosol. UDP-N-acetylglucosamine acyltransferase (EC 2.3.1.129), no gene assigned.
- H2O + UDP-3-O-(3-hydroxytetradecanoyl)-N-acetylglucosamine -> Acetate + UDP-3-O-(3-hydroxytetradecanoyl)-D-glucosamine in the cytosol. UDP-3-O-acetylglucosamine deacetylase (EC 3.5.1.108), no gene assigned.
- (R)-3-Hydroxytetradecanoyl-[acyl-carrier protein] + UDP-3-O-(3-hydroxytetradecanoyl)-D-glucosamine -> H+ + acyl carrier protein + UDP-2,3-bis(3-hydroxytetradecanoyl)glucosamine in the cytosol. UDP-3-O-(3-hydroxymyristoyl)glucosamine acyltransferase (EC 2.3.1.191), no gene assigned.
- H2O + UDP-2,3-bis(3-hydroxytetradecanoyl)glucosamine -> 2 H+ + 2,3-Bis(3-hydroxytetradecanoyl)-beta-D-glucosaminyl 1-phosphate + UMP in the cytosol. UDP-sugar hydrolase (EC 3.6.1.54), no gene assigned.
- 2,3-Bis(3-hydroxytetradecanoyl)-beta-D-glucosaminyl 1-phosphate + UDP-2,3-bis(3-hydroxytetradecanoyl)glucosamine -> H+ + UDP + Lipid A Disaccharide in the cytosol. Lipid A disaccaride synthase (EC 2.4.1.182), no gene assigned.